# Phospholipid Biosynthesis CL(10:0/12:0/10:0/12:0) (SMP0554068)

Organism: Raoultella planticola ATCC 33531
Category: Metabolite Pathway / Metabolic
Propagated by homology from SMP0001761

## Summary
Phospholipids are membrane components in E. coli. The major phospholipids of E. coli are phosphatidylethanolamine, phosphatidylglycerol, and cardiolipin. All phospholipids contain sn-glycerol-3-phosphate esterified with fatty acids at the sn-1 and sn-2 positions. The reaction starts from a glycerone phosphate (dihydroxyacetone phosphate) produced in glycolysis. The glycerone phosphate is transformed into an sn-glycerol 3-phosphate (glycerol 3 phosphate) by NADPH-driven glycerol-3-phosphate dehydrogenase. sn-Glycerol 3-phosphate is transformed to a 1-acyl-sn-glycerol 3-phosphate (lysophosphatidic acid). This can be achieved by an sn-glycerol-3-phosphate acyltransferase that interacts either with a long-chain acyl-CoA or with an acyl-[acp]. The 1-acyl-sn-glycerol 3-phosphate is transformed into a 1,2-diacyl-sn-glycerol 3-phosphate (phosphatidic acid) through a 1-acylglycerol-3-phosphate O-acyltransferase. This compound is then converted into a CPD-diacylglycerol through a CTP phosphatidate cytididyltransferase. CPD-diacylglycerol can be transformed either into an L-1-phosphatidylserine or an L-1-phosphatidylglycerol-phosphate through a phosphatidylserine synthase or a phosphatidylglycerophosphate synthase, respectively. The L-1-phosphatidylserine transforms into L-1-phosphatidylethanolamine through a phosphatidylserine decarboxylase. On the other hand, L-1-phosphatidylglycerol-phosphate gets transformed into an L-1-phosphatidyl-glycerol through a phosphatidylglycerophosphatase. These 2 products combine to produce a cardiolipin and an ethanolamine. The L-1 phosphatidyl-glycerol can also interact with cardiolipin synthase resulting in a glycerol and a cardiolipin.